Glyoxylate and dicarboxylate metabolism in Erysipelatoclostridium ramosum (metagenomic species pangenome msp_0153)
Subsystem of Gut microbiome atlas model msp_0153, a genome-scale metabolic model of Erysipelatoclostridium ramosum (metagenomic species pangenome msp_0153). It holds 11 reactions.
The model file names no subsystems; reactions are grouped by the subsystem or pathway that their identifiers have in BiGG, VMH, KEGG or MetaCyc, so a group may be only a fragment of its pathway.

reaction | equation | compartment | EC | gene rule | PMID
rxn00006: hydrogen-peroxide:hydrogen-peroxide oxidoreductase | 2 H2O2 → 2 H2O + O2 | cytosol | 1.11.1.6 | - | -
rxn00328: 4-Hydroxy-2-oxoglutarate glyoxylate-lyase | 4-Hydroxy-2-oxoglutarate → Pyruvate + Glyoxalate | cytosol | 4.1.3.16, 4.1.1.3, 4.1.2.14 | - | -
rxn00324: Glycolate:NADP+ oxidoreductase | NADPH + Glyoxalate + H+ → NADP + Glycolate | cytosol | 1.1.1.79, 1.1.1.26 | - | -
rxn00512: Glycolate:NAD+ oxidoreductase | NADH + Glyoxalate + H+ → NAD + Glycolate | cytosol | 1.1.1.26, 1.1.1.29 | - | -
rxn00371: Formate:NAD+ oxidoreductase | NAD + Formate → NADH + CO2 | cytosol | 1.2.1.2 | - | -
rxn00908: glycine synthase | NAD + Glycine + Tetrahydrofolate ⇌ NADH + CO2 + NH3 + 5-10-Methylenetetrahydrofolate | cytosol | 2.1.2.10 | - | -
rxn00980: 2-Phosphoglycolate phosphohydrolase | H2O + 2-Phosphoglycolate → Phosphate + H+ + Glycolate | cytosol | 3.1.3.18 | - | -
rxn01280: (R)-Glycerate:NAD+ oxidoreductase | NADH + H+ + Tartronate semialdehyde → NAD + Glycerate | cytosol | 1.1.1.60 | - | -
rxn01281: (R)-Glycerate:NADP+ oxidoreductase | NADPH + H+ + Tartronate semialdehyde → NADP + Glycerate | cytosol | 1.1.1.60 | - | -
rxn01305: Glycol:NAD+ oxidoreductase | NAD + 1,2-Ethanediol ⇌ NADH + H+ + Glycolaldehyde | cytosol | 1.1.1.77 | - | -
rxn12822: L-Glutamate:ferredoxin oxidoreductase (transaminating) | 2-Oxoglutarate + L-Glutamine + 2 H+ + 2 Reducedferredoxin → 2 L-Glutamate + 2 Oxidizedferredoxin | cytosol | 1.4.7.1 | - | -